Nitrogen metabolism in Fusobacterium ulcerans (metagenomic species pangenome msp_0266)
Subsystem of Gut microbiome atlas model msp_0266, a genome-scale metabolic model of Fusobacterium ulcerans (metagenomic species pangenome msp_0266). It holds 8 reactions.
The model file names no subsystems; reactions are grouped by the subsystem or pathway that their identifiers have in BiGG, VMH, KEGG or MetaCyc, so a group may be only a fragment of its pathway.

reaction | equation | compartment | EC | gene rule | PMID
rxn00102: Carbonic acid hydro-lyase | H+ + H2CO3 ⇌ H2O + CO2 | cytosol | 4.2.1.1 | - | -
rxn00109: Ammonia:(acceptor) oxidoreductase | NADH + 2 H+ + Hydroxylamine → H2O + NAD + NH3 | cytosol | 1.7.1.10, 1.7.99.1 | - | -
rxn00388: Nitrile aminohydrolase | 2 H2O + R-CN ⇌ NH3 + Carboxylic acid | cytosol | 3.5.5.1, 3.5.5.2, 3.5.5.5, 3.5.5.7 | - | -
rxn01016: ATP:carbamate phosphotransferase | ADP + Carbamoylphosphate → ATP + H+ + Carbamate | cytosol | 2.7.2.2 | - | -
rxn06874: reduced ferredoxin:dinitrogen oxidoreductase (ATP-hydrolysing) | 16 H2O + 16 ATP + N2 + 8 Reducedferredoxin ⇌ 16 ADP + 16 Phosphate + 2 NH3 + 6 H+ + 8 Oxidizedferredoxin + H2 | cytosol | 1.18.6.1 | - | -
rxn14028: ammonium-hydroxide:NADP+ oxidoreductase | H2O + 3 NAD + NH4OH → 3 NADH + 3 H+ + Nitrite | cytosol | 1.7.1.4 | - | -
rxn05893: Ammonia:ferredoxin oxidoreductase | 8 H+ + Nitrite + 6 Reducedferredoxin → 2 H2O + NH3 + 6 Oxidizedferredoxin | cytosol | 1.7.7.1 | - | -
rxn14250: ethylnitronate:oxygen 2-oxidoreductase (nitrite-forming) | O2 + FMNH2 + Ethylnitronate → H2O + FMN + Acetaldehyde + Nitrite | cytosol | 1.13.12.16 | - | -